AGORA2 Escherichia coli 174900: Cholesterol metabolism
Organism: Escherichia coli 174900
4 reactions and 3 genes.

1. Dimethylallyltranstransferase (DMATT), EC 2.5.1.1
   Dimethylallyl diphosphate + Isopentenyl diphosphate => Geranyl diphosphate + Diphosphate  (cytosol)
   Genes: EC174900_RS03580 and EC174900_RS18650 and unknown genes

2. Geranyltranstransferase (GRTT), EC 2.5.1.10
   Geranyl diphosphate + Isopentenyl diphosphate => Farnesyl diphosphate + Diphosphate  (cytosol)
   Genes: (EC174900_RS18650 and unknown genes and EC174900_RS03580) or EC174900_RS03580

3. Farnesyltranstransferase (FRTT), EC 2.5.1.29
   Farnesyl diphosphate + Isopentenyl diphosphate => 2-trans,6-trans,10-trans-geranylgeranyl diphosphate(3-) + Diphosphate  (cytosol)
   Genes: EC174900_RS18650

4. Farnesyltranstransferase (Trans, Trans, Cis-Geranylgeranyl Diphosphate-Generating) (FT), EC 2.5.1.-
   Farnesyl diphosphate + Isopentenyl diphosphate => Diphosphate + trans,trans,cis-Geranylgeranyl diphosphate  (cytosol)
   Genes: EC174900_RS02195